MetaCyc:L-leucine biosynthesis in Arabidopsis thaliana
Subsystem of Model Exported from COBRA Toolbox (emilpaulitz/PCM), a genome-scale metabolic model of Arabidopsis thaliana. It holds 6 reactions and 11 genes.

1. L-Leucine:2-oxoglutarate aminotransferase (R01090), EC 2.6.1.42
   alpha-Ketoglutarate, 2-Oxoglutarate + L-Leucine <-> Glutamate + 4-Methyl-2-oxopentanoate  (chloroplast)
   Genes: LOC110867982

2. acetyl-CoA:3-methyl-2-oxobutanoate C-acetyltransferase (thioester-hydrolysing, carboxymethyl-forming); (R01213), EC 2.3.3.13
   H2O, water + [FA0705] CoA 2:0 [Acetyl coenzyme A] + 3-Methyl-2-oxobutanoate -> CoA + H+, proton + alpha-Isopropylmalate  (chloroplast)
   Genes: LOC110904430 or LOC110907927

3. 2-Isopropylmalate hydro-lyase (R03968), EC 4.2.1.33
   2 H+, proton + alpha-Isopropylmalate <-> H2O, water + 2-Isopropylmaleate  (chloroplast)
   Genes: (lcl_NC_035435.2_prot_XP_022029703.1_4275 or lcl_NC_035445.2_prot_XP_022002280.1_3614 or lcl_NC_035445.2_prot_XP_022002281.1_3615) and (lcl_NC_035433.2_prot_XP_021981988.1_3076 or lcl_NC_035446.2_prot_XP_022009139.1_1170)

4. 3-Isopropylmalate hydro-lyase (R04001), EC 4.2.1.33
   2 H+, proton + (2R,3S)-3-Isopropylmalate <-> H2O, water + 2-Isopropylmaleate  (chloroplast)
   Genes: (lcl_NC_035435.2_prot_XP_022029703.1_4275 or lcl_NC_035445.2_prot_XP_022002280.1_3614 or lcl_NC_035445.2_prot_XP_022002281.1_3615) and (lcl_NC_035433.2_prot_XP_021981988.1_3076 or lcl_NC_035446.2_prot_XP_022009139.1_1170)

5. (2R,3S)-3-isopropylmalate:NAD+ oxidoreductase (R04426), EC 1.1.1.85
   NAD+ + H+, proton + (2R,3S)-3-Isopropylmalate -> NADH + (2S)-2-Isopropyl-3-oxosuccinate  (chloroplast)
   Genes: LOC110865665 or LOC110915373 or lcl_NC_035448.2_prot_XP_022015748.1_1743

6. 2-Oxo-4-methyl-3-carboxypentanoate decarboxylation (R01652), EC 1.1.1.85
   (2S)-2-Isopropyl-3-oxosuccinate -> CO2, carbon dioxide + H+, proton + 4-Methyl-2-oxopentanoate  (chloroplast)
   Genes: LOC110865665 or LOC110915373 or lcl_NC_035448.2_prot_XP_022015748.1_1743